One subsystem of Diaphorobacter-nitroreducens (paromita98/RECONSTRUCTION-OF-GENOME-SCALE-METABOLIC-MODEL), a genome-scale metabolic model of Diaphorobacter nitroreducens: 22 reactions and 5 genes.

reaction | equation | compartment | EC | gene rule | PMID
pyruvate:thiamin diphosphate acetaldehydetransferase (decarboxylating) | H+ + Pyruvate + TPP => CO2 + 2-Hydroxyethyl-ThPP | cytosol | 1.2.4.1 | NZ_CP016278_1_1603563_1605113 or NZ_CP016278_1_758630_760402 | -
Ethanol:NAD+ oxidoreductase | NAD + Ethanol <=> H+ + NADH + Acetaldehyde | cytosol | 1.1.1.1 | - | -
(2R,3S)-3-methylmalate:NAD+ oxidoreductase | NAD + D-erythro-3-Methylmalate => CO2 + NADH + 2-Oxobutyrate | cytosol | 1.1.1.85 | NZ_CP016278_1_191627_190563 or NZ_CP016278_1_2102118_2101069 or NZ_CP016278_1_432161_431091 | -
Glycerol:NAD+ oxidoreductase | NAD + Glycerol <=> H+ + NADH + D-Glyceraldehyde | cytosol | 1.1.1.1 | - | -
Retinol:NAD+ oxidoreductase | NAD + Retinol <=> H+ + NADH + Retinal | cytosol | 1.1.1.1 | - | -
Propane-1,3-diol:NAD+ 1-oxidoreductase | H+ + NADH + Propanal <=> NAD + Optal | cytosol | 1.1.1.1 | - | -
Phenylethylalcohol:NAD+ oxidoreductase | NAD + 2-phenylethanol <=> H+ + NADH + alpha-Tolualdehyde | cytosol | 1.1.1.1 | - | -
(3S)-3-Methyl-2-oxopentanoate carboxy-lyase | H+ + 3MOP => CO2 + 2-Methylbutanal | cytosol | 4.1.1.72 | - | -
4-Hydroxyphenylethanol:NAD+ oxidoreductase | NAD + Tyrosol <=> H+ + NADH + 4-Hydroxyphenylacetaldehyde | cytosol | 1.1.1.1 | - | -
3-Isopropylmalate:NAD+ oxidoreductase | NAD + 3-Isopropylmalate <=> H+ + NADH + 2-isopropyl-3-oxosuccinate | cytosol | 1.1.1.85 | NZ_CP016278_1_191627_190563 or NZ_CP016278_1_2102118_2101069 or NZ_CP016278_1_432161_431091 | -
rxn03282 | NAD + 5beta-Cholestane-3alpha,7alpha,26-triol <=> H+ + NADH + 3alpha,7alpha-Dihydroxy-5beta-cholestan-26-al | cytosol | 1.1.1.1 | - | -
3,4-Dihydroxyphenylethyleneglycol:NAD+ oxidoreductase | NAD + 3,4-Dihydroxyphenylethyleneglycol <=> H+ + NADH + 3,4-Dihydroxymandelaldehyde | cytosol | 1.1.1.1 | - | -
3-Methylbutanol:NAD(P) oxidoreductase | NAD + Isoamyl alcohol <=> H+ + NADH + 3-Methylbutanal | cytosol | 1.1.1.1 | - | -
1-hydroxymethylnaphthalene:NAD+ oxidoreductase | NAD + 1-Naphthalenemethanol <=> H+ + NADH + 1-Naphthaldehyde | cytosol | 1.1.1.1 | - | -
(2-naphthyl)methanol:NAD+ oxidoreductase | NAD + (2-Naphthyl)methanol <=> H+ + NADH + 2-Naphthaldehyde | cytosol | 1.1.1.1 | - | -
Trichloroethanol:NAD+ oxidoreductase | H+ + NADH + Chloral hydrate => H2O + NAD + Trichloroethanol | cytosol | 1.1.1.1 | - | -
3-isopropylmalate dehydrogenase | NAD + 3-Isopropylmalate => CO2 + NADH + 4MOP | cytosol | 1.1.1.85 | NZ_CP016278_1_191627_190563 or NZ_CP016278_1_2102118_2101069 or NZ_CP016278_1_432161_431091 | -
alcophosphamide:NAD+ oxidoreductase | H+ + NADH + Aldophosphamide <=> NAD + Alcophosphamide | cytosol | 1.1.1.1 | - | -
2-phenyl-1,3-propanediol monocarbamate:NAD+ oxidoreductase | NAD + 2-Phenyl-1,3-propanediol monocarbamate <=> H+ + NADH + 3-Carbamoyl-2-phenylpropionaldehyde | cytosol | 1.1.1.1 | - | -
4-hydroxy-5-phenyltetrahydro-1,3-oxazin-2-one:NAD+ oxidoreductase | NAD + 4-Hydroxy-5-phenyltetrahydro-1,3-oxazin-2-one <=> H+ + NADH + 5-Phenyl-1,3-oxazinane-2,4-dione | cytosol | 1.1.1.1 | - | -
trans-3-Chloro-2-propene-1-ol:NAD+ oxidoreductase | NAD + trans-3-Chloro-2-propene-1-ol <=> H+ + NADH + 3-Chloroallyl aldehyde | cytosol | 1.1.1.1 | - | -
cis-3-Chloro-2-propene-1-ol:NAD+ oxidoreductase | NAD + cis-3-Chloro-2-propene-1-ol <=> H+ + NADH + cis-3-Chloroallyl aldehyde | cytosol | 1.1.1.1 | - | -

Subsystem: butanol and isobutanol biosynthesis (engineered)